Amino sugar and nucleotide sugar metabolism in Rahnella aquatilis (strain ATCC 33071 / DSM 4594 / JCM 1683 / NBRC 105701 / NCIMB 13365 / CIP 78.65)
Subsystem of Path2Models BMID000000140920, a genome-scale metabolic model of Rahnella aquatilis (strain ATCC 33071 / DSM 4594 / JCM 1683 / NBRC 105701 / NCIMB 13365 / CIP 78.65). It holds 44 reactions and 46 genes.
The model assigns no subsystems; reactions are grouped by the KEGG pathway of their KEGG reaction, so a group may be only a fragment of its pathway. Arrows are two-way because the pipeline did not curate directions.

reaction | equation | compartment | EC | gene rule | PMID
GDP-mannose 4,6-hydro-lyase (GDP-4-dehydro-6-deoxy-D-mannose-forming) | H2O + GDP-4-dehydro-6-deoxy-alpha-D-mannose(2-) <-> GDP-alpha-D-mannose | intracellular | 4.2.1.47 | Rahaq2_0609 or Rahaq2_3675 | -
GTP:alpha-D-mannose-1-phosphate guanylyltransferase | H(+) + GTP + alpha-D-mannose 1-phosphate(2-) <-> diphosphate(3-) + GDP-alpha-D-mannose | intracellular | 2.7.7.13 | Rahaq2_0626 or Rahaq2_3678 | -
GDP:D-mannose-1-phosphate guanylyltransferase | H(+) + GDP-alpha-D-mannose + phosphate <-> H(+) + GDP(2-) + alpha-D-mannose 1-phosphate(2-) | intracellular | 2.7.7.22 | Rahaq2_0626 or Rahaq2_3678 | -
D-mannose 6-phosphate 1,6-phosphomutase | alpha-D-mannose 1-phosphate(2-) <-> D-mannopyranose 6-phosphate(2-) | intracellular | 5.4.2.8 | Rahaq2_3677 or Rahaq2_4322 | -
Protein-N(pai)-phosphohistidine:sugar N(pai)-phosphotransferase | 2 H(+) + D-mannopyranose 6-phosphate(2-) + Protein histidine <-> D-mannopyranose + Protein N(pi)-phospho-L-histidine | intracellular | 2.7.1.69 | Rahaq2_2922 or Rahaq2_2923 or Rahaq2_2924 | -
Protein-N(pai)-phosphohistidine:sugar N(pai)-phosphotransferase | 2 H(+) + alpha-D-glucose 6-phosphate(2-) + Protein histidine <-> D-glucopyranose + Protein N(pi)-phospho-L-histidine | intracellular | 2.7.1.69 | Rahaq2_0859 or Rahaq2_1174 or Rahaq2_2292 or Rahaq2_2969 | -
Protein-N(pai)-phosphohistidine:sugar N(pai)-phosphotransferase | 2 H(+) + N-acetyl-beta-muramate 6-phosphate + Protein histidine <-> N-acetylmuramate + Protein N(pi)-phospho-L-histidine | intracellular | 2.7.1.69 | Rahaq2_1174 | -
Protein-N(pai)-phosphohistidine:sugar N(pai)-phosphotransferase | 2 H(+) + N-acetyl-D-glucosamine 6-phosphate + Protein histidine <-> N-acetyl-D-glucosamine + Protein N(pi)-phospho-L-histidine | intracellular | 2.7.1.69 | Rahaq2_3213 | -
chitobiose N-acetylglucosaminohydrolase | N,N'-diacetylchitobiose + H2O <-> 2 N-acetyl-D-glucosamine | intracellular | 3.2.1.52 | Rahaq2_2964 | -
D-Mannitol:NAD+ 2-oxidoreductase | H2O + chitin <-> N-acetyl-D-glucosamine + chitin | intracellular | 3.2.1.14 | Rahaq2_0342 or Rahaq2_3870 | -
[1,4-(N-Acetyl-beta-D-glucosaminyl)]n glycanohydrolase | H2O + chitin <-> N-acetyl-D-glucosaminide + chitin | intracellular | 3.2.1.14 | Rahaq2_0342 or Rahaq2_3870 | -
ATP:D-mannose 6-phosphotransferase | H(+) + D-mannopyranose 6-phosphate(2-) + ADP <-> D-mannopyranose + ATP | intracellular | 2.7.1.1, 2.7.1.7 | Rahaq2_2922 or Rahaq2_2923 or Rahaq2_2924 | -
D-mannose-6-phosphate aldose-ketose-isomerase | beta-D-fructofuranose 6-phosphate(2-) <-> D-mannopyranose 6-phosphate(2-) | intracellular | 5.3.1.8 | Rahaq2_2323 | -
UTP:alpha-D-glucose-1-phosphate uridylyltransferase | H(+) + diphosphate(3-) + UDP-D-glucose(2-) <-> H(+) + UTP (3-) + alpha-D-glucose 1-phosphate(2-) | intracellular | 2.7.7.9 | Rahaq2_1830 | -
alpha-D-Glucose 1-phosphate 1,6-phosphomutase | alpha-D-glucose 6-phosphate(2-) <-> alpha-D-glucose 1-phosphate(2-) | intracellular | 5.4.2.10, 5.4.2.2, 5.4.2.5, 5.4.2.6, 5.4.2.8 | Rahaq2_3203 | -
UDP-glucose:alpha-D-galactose-1-phosphate uridylyltransferase | alpha-D-galactose 1-phosphate(2-) + UDP-D-glucose(2-) <-> alpha-D-glucose 1-phosphate(2-) + UDP-alpha-D-galactose | intracellular | 2.7.7.12 | Rahaq2_3150 | -
ATP:alpha-D-glucose-1-phosphate adenylyltransferase | H(+) + ATP + alpha-D-glucose 1-phosphate(2-) <-> diphosphate(3-) + ADP-D-glucose | intracellular | 2.7.7.27 | Rahaq2_0228 | -
UTP:N-acetyl-alpha-D-glucosamine-1-phosphate uridylyltransferase | H(+) + diphosphate(3-) + UDP-N-acetyl-alpha-D-glucosamine(2-) <-> H(+) + UTP (3-) + N-acetyl-alpha-D-glucosamine 1-phosphate(2-) | intracellular | 2.7.7.23 | Rahaq2_4544 | -
Acetyl-CoA:D-glucosamine-1-phosphate N-acetyltransferase | H(+) + CoA + N-acetyl-alpha-D-glucosamine 1-phosphate(2-) <-> acetyl-CoA(4-) + alpha-D-glucosamine 1-phosphate(1-) | intracellular | 2.3.1.157 | Rahaq2_4544 | -
acetyl-CoA:D-glucosamine-6-phosphate N-acetyltransferase | H(+) + CoA + N-acetyl-D-glucosamine 6-phosphate <-> acetyl-CoA(4-) + 2-ammonio-2-deoxy-D-glucopyranose 6-phosphate(1-) | intracellular | 2.3.1.4 | Rahaq2_3216 | -
L-glutamine:D-fructose-6-phosphate isomerase (deaminating) | L-glutamine zwitterion + beta-D-fructofuranose 6-phosphate(2-) <-> 2-ammonio-2-deoxy-D-glucopyranose 6-phosphate(1-) + L-glutamate | intracellular | 2.6.1.16 | Rahaq2_1677 or Rahaq2_4545 or Rahaq2_2954 or Rahaq2_3214 | -
D-glucosamine-6-phosphate aminohydrolase (ketol isomerizing) | H2O + 2-ammonio-2-deoxy-D-glucopyranose 6-phosphate(1-) <-> NH4(+) + beta-D-fructofuranose 6-phosphate(2-) | intracellular | 3.5.99.6 | Rahaq2_3214 or Rahaq2_2954 or Rahaq2_1677 or Rahaq2_4545 | -
alpha-D-Glucose 6-phosphate ketol-isomerase | beta-D-fructofuranose 6-phosphate(2-) <-> alpha-D-glucose 6-phosphate(2-) | intracellular | 5.3.1.9 | Rahaq2_4202 | -
ATP:alpha-D-glucose 6-phosphotransferase | H(+) + alpha-D-glucose 6-phosphate(2-) + ADP <-> ATP + alpha-D-glucose | intracellular | 2.7.1.1, 2.7.1.2 | Rahaq2_1208 | -
Polyphosphate:D-glucose 6-phosphotransferase | an oligophosphate + alpha-D-glucose <-> an oligophosphate + alpha-D-glucose 6-phosphate(2-) | intracellular | 2.7.1.63 | Rahaq2_1208 | -
ATP:D-fructose 6-phosphotransferase | H(+) + ADP + beta-D-fructofuranose 6-phosphate(2-) <-> beta-D-fructofuranose + ATP | intracellular | 2.7.1.1, 2.7.1.4 | Rahaq2_3479 or Rahaq2_4786 | -
N-Acetyl-D-glucosamine-6-phosphate amidohydrolase | H2O + N-acetyl-D-glucosamine 6-phosphate <-> acetate + 2-ammonio-2-deoxy-D-glucopyranose 6-phosphate(1-) | intracellular | 3.5.1.25 | Rahaq2_3216 | -
D-Glucosamine 1-phosphate 1,6-phosphomutase | alpha-D-glucosamine 1-phosphate(1-) <-> 2-ammonio-2-deoxy-D-glucopyranose 6-phosphate(1-) | intracellular | 5.4.2.10, 5.4.2.2 | Rahaq2_0508 | -
R07659 | UDP-4-amino-4-deoxy-beta-L-arabinose + 2-oxoglutarate <-> UDP-beta-L-threo-pentopyranos-4-ulose(2-) + L-glutamate | intracellular | 2.6.1.87 | Rahaq2_2853 | -
R07658 | NAD(+) + UDP-alpha-D-glucuronate(3-) <-> NADH(2-) + CO(2) + UDP-beta-L-threo-pentopyranos-4-ulose(2-) | intracellular | 1.1.1.305 | Rahaq2_2851 | -
UDP-glucose:NAD+ 6-oxidoreductase | H2O + UDP-D-glucose(2-) + 2 NAD(+) <-> 3 H(+) + 2 NADH(2-) + UDP-alpha-D-glucuronate(3-) | intracellular | 1.1.1.22 | Rahaq2_2029 | -
UDP-N-acetyl-D-mannosamine:NAD+ 1-oxidoreductase | H2O + 2 NAD(+) + UDP-N-acetyl-alpha-D-mannosamine <-> 3 H(+) + 2 NADH(2-) + UDP-N-acetyl-alpha-D-mannosaminouronate | intracellular | 1.1.1.336 | Rahaq2_4372 | -
UDP-N-acetylmuramate:NADP+ oxidoreductase | H(+) + NADH(2-) + UDP-N-acetyl-3-O-(1-carboxylatovinyl)-alpha-D-glucosamine <-> UDP-N-acetyl-alpha-D-muramate + NAD(+) | intracellular | 1.1.1.158 | Rahaq2_4258 | -
UDP-N-acetylmuramate:NADP+ oxidoreductase | H(+) + UDP-N-acetyl-3-O-(1-carboxylatovinyl)-alpha-D-glucosamine + NADPH <-> NADP(+) + UDP-N-acetyl-alpha-D-muramate | intracellular | 1.1.1.158 | Rahaq2_4258 | -
UDP-glucuronate 4-epimerase | UDP-alpha-D-galacturonate <-> UDP-alpha-D-glucuronate(3-) | intracellular | 5.1.3.6 | Rahaq2_2030 | -
UTP:alpha-D-galactose-1-phosphate uridylyltransferase | H(+) + diphosphate(3-) + UDP-alpha-D-galactose <-> H(+) + UTP (3-) + alpha-D-galactose 1-phosphate(2-) | intracellular | 2.7.7.10 | Rahaq2_3150 | -
ATP:D-galactose 1-phosphotransferase | H(+) + alpha-D-galactose 1-phosphate(2-) + ADP <-> ATP + D-galactopyranose | intracellular | 2.7.1.6 | Rahaq2_3151 | -
UDP-glucose 4-epimerase | UDP-D-glucose(2-) <-> UDP-alpha-D-galactose | intracellular | 5.1.3.2 | Rahaq2_3149 | -
UDP-N-acetyl-D-glucosamine 2-epimerase | H2O + UDP-N-acetyl-alpha-D-glucosamine(2-) <-> H(+) + UDP + N-acetyl-alpha-D-mannosamine | intracellular | 3.2.1.-, 3.2.1.183, 5.1.3.14 | Rahaq2_0620 or Rahaq2_4373 | -
R07660 | H(+) + UDP-4-deoxy-4-formamido-beta-L-arabinose + (6S)-5,6,7,8-tetrahydrofolate <-> UDP-4-amino-4-deoxy-beta-L-arabinose + 10-formyltetrahydrofolate(2-) | intracellular | 2.1.2.13 | Rahaq2_2851 | -
UDP-4-deoxy-4-formamido-L-arabinose:undecaprenyl-phosphate 4-deoxy-4-formamido-L-arabinosyltransferase | UDP-4-deoxy-4-formamido-beta-L-arabinose + ditrans,octacis-undecaprenyl phosphate <-> 4-deoxy-4-formamido-alpha-L-arabinopyranosyl di-trans,octa-cis-undecaprenyl phosphate + UDP | intracellular | 2.4.2.-, 2.7.8.30, 2.7.8.- | Rahaq2_2852 | -
UDP-N-acetyl-D-glucosamine 2-epimerase | UDP-N-acetyl-alpha-D-glucosamine(2-) <-> UDP-N-acetyl-alpha-D-mannosamine | intracellular | 5.1.3.14 | Rahaq2_0620 or Rahaq2_4373 | -
Phosphoenolpyruvate:UDP-N-acetyl-D-glucosamine 1-carboxyvinyl-transferase | UDP-N-acetyl-alpha-D-glucosamine(2-) + phosphoenolpyruvate <-> UDP-N-acetyl-3-O-(1-carboxylatovinyl)-alpha-D-glucosamine + phosphate | intracellular | 2.5.1.7 | Rahaq2_4068 | -
N-acetylmuramate 6-phosphate hydro-lyase (N-acetyl-D-glucosamine 6-phosphate forming) | (R)-lactate + N-acetyl-D-glucosamine 6-phosphate <-> N-acetyl-beta-muramate 6-phosphate + H2O | intracellular | 4.2.1.126 | Rahaq2_3505 | -